Cardiolipin Biosynthesis CL(22:5(7Z,10Z,13Z,16Z,19Z)/14:0/22:5(4Z,7Z,10Z,13Z,16Z)/22:5(4Z,7Z,10Z,13Z,16Z)) (SMP0673754)

Organism: Rattus norvegicus
Category: Metabolite Pathway / Metabolic

Description
Cardiolipin (CL) is an important component of the inner mitochondrial membrane where it constitutes about 20% of the total lipid composition. It is essential for the optimal function of numerous enzymes that are involved in mitochondrial energy metabolism (Wikipedia). Cardiolipin biosynthesis occurs mainly in the mitochondria, but there also exists an alternative synthesis route for CDP-diacylglycerol that takes place in the endoplasmic reticulum. This second route may supplement this pathway. All membrane-localized enzymes are coloured dark green in the image. First, dihydroxyacetone phosphate (or glycerone phosphate) from glycolysis is used by the cytosolic enzyme glycerol-3-phosphate dehydrogenase [NAD(+)] to synthesize sn-glycerol 3-phosphate. Second, the mitochondrial outer membrane enzyme glycerol-3-phosphate acyltransferase esterifies an acyl-group to the sn-1 position of sn-glycerol 3-phosphate to form 1-acyl-sn-glycerol 3-phosphate (lysophosphatidic acid or LPA). Third, the enzyme 1-acyl-sn-glycerol-3-phosphate acyltransferase converts LPA into phosphatidic acid (PA or 1,2-diacyl-sn-glycerol 3-phosphate) by esterifying an acyl-group to the sn-2 position of the glycerol backbone. PA is then transferred to the inner mitochondrial membrane to continue cardiolipin synthesis. Fourth, magnesium-dependent phosphatidate cytidylyltransferase catalyzes the conversion of PA into CDP-diacylglycerol. Fifth, CDP-diacylglycerol--glycerol-3-phosphate 3-phosphatidyltransferase synthesizes phosphatidylglycerophosphate (PGP). Sixth, phosphatidylglycerophosphatase and protein-tyrosine phosphatase dephosphorylates PGP to form phosphatidylglycerol (PG). Last, cardiolipin synthase catalyzes the synthesis of cardiolipin by transferring a phosphatidyl group from a second CDP-diacylglycerol to PG. It requires a divalent metal cation cofactor.

References
PMID 15057822, PMID 22673903, PMID 15489334, PMID 15632090